Path2Models BMID000000141938: Butirosin and neomycin biosynthesis
Organism: Parvibaculum lavamentivorans (strain DS-1 / DSM 13023 / NCIMB 13966)
3 reactions and 8 genes.
The model assigns no subsystems; reactions are grouped by the KEGG pathway of their KEGG reaction, so a group may be only a fragment of its pathway. Arrows are two-way because the pipeline did not curate directions.

- H(+) + beta-D-glucose 6-phosphate(2-) + ADP <-> ATP + D-glucopyranose in the intracellular. ATP:D-glucose 6-phosphotransferase (EC 2.7.1.1, 2.7.1.2), encoded by Plav_0309. KEGG R00299.
- 2 H(+) + NADH(2-) + flavin mononucleotide <-> FMNH2 + NAD(+) in the intracellular. FMNH2:NAD+ oxidoreductase (EC 1.5.1.-, 1.5.1.29, 1.5.1.39, 1.5.1.41, 1.5.1.42), encoded by MetaCyc_GHQA_1825_MONOMER or MetaCyc_GHQA_2723_MONOMER or MetaCyc_GHQA_3140_MONOMER or MetaCyc_GHQA_3293_MONOMER. KEGG R05705.
- 2 H(+) + flavin mononucleotide + NADPH <-> FMNH2 + NADP(+) in the intracellular. FMNH2:NADP+ oxidoreductase (EC 1.5.1.-, 1.5.1.29, 1.5.1.38, 1.5.1.39), encoded by MetaCyc_GHQA_424_MONOMER or MetaCyc_GHQA_997_MONOMER or MetaCyc_GHQA_1655_MONOMER. KEGG R05706.